# Cardiolipin Biosynthesis CL(16:0/22:5(4Z,7Z,10Z,13Z,16Z)/22:5(7Z,10Z,13Z,16Z,19Z)/18:0) (SMP0068836, PW069849)

Organism: Mus musculus
Category: Metabolic

## Summary
Cardiolipin (CL) is an important component of the inner mitochondrial membrane where it constitutes about 20% of the total lipid composition. It is essential for the optimal function of numerous enzymes that are involved in mitochondrial energy metabolism (Wikipedia). Cardiolipin biosynthesis occurs mainly in the mitochondria, but there also exists an alternative synthesis route for CDP-diacylglycerol that takes place in the endoplasmic reticulum. This second route may supplement this pathway. All membrane-localized enzymes are coloured dark green in the image. First, dihydroxyacetone phosphate (or glycerone phosphate) from glycolysis is used by the cytosolic enzyme glycerol-3-phosphate dehydrogenase [NAD(+)] to synthesize sn-glycerol 3-phosphate. Second, the mitochondrial outer membrane enzyme glycerol-3-phosphate acyltransferase esterifies an acyl-group to the sn-1 position of sn-glycerol 3-phosphate to form 1-acyl-sn-glycerol 3-phosphate (lysophosphatidic acid or LPA). Third, the enzyme 1-acyl-sn-glycerol-3-phosphate acyltransferase converts LPA into phosphatidic acid (PA or 1,2-diacyl-sn-glycerol 3-phosphate) by esterifying an acyl-group to the sn-2 position of the glycerol backbone. PA is then transferred to the inner mitochondrial membrane to continue cardiolipin synthesis. Fourth, magnesium-dependent phosphatidate cytidylyltransferase catalyzes the conversion of PA into CDP-diacylglycerol. Fifth, CDP-diacylglycerol--glycerol-3-phosphate 3-phosphatidyltransferase synthesizes phosphatidylglycerophosphate (PGP). Sixth, phosphatidylglycerophosphatase and protein-tyrosine phosphatase dephosphorylates PGP to form phosphatidylglycerol (PG). Last, cardiolipin synthase catalyzes the synthesis of cardiolipin by transferring a phosphatidyl group from a second CDP-diacylglycerol to PG. It requires a divalent metal cation cofactor.

## Reactions
1. NADH + Dihydroxyacetone phosphate + Hydrogen Ion => NAD + Glycerol 3-phosphate; catalysed by Glycerol-3-phosphate dehydrogenase [NAD(+)], cytoplasmic (Gpd1)
2. Palmityl-CoA + Glycerol 3-phosphate => Coenzyme A + LPA(16:0/0:0); catalysed by Glycerol-3-phosphate acyltransferase 1, mitochondrial (Gpam)
3. Osbondoyl-CoA + LPA(16:0/0:0) => Coenzyme A + PA(16:0/22:5(4Z,7Z,10Z,13Z,16Z)); catalysed by 1-acyl-sn-glycerol-3-phosphate acyltransferase epsilon (Agpat5)
4. Transport: PA(16:0/22:5(4Z,7Z,10Z,13Z,16Z)) [Mitochondrial Outer Membrane] => PA(16:0/22:5(4Z,7Z,10Z,13Z,16Z)) [Mitochondrial Inner Membrane]
5. PA(16:0/22:5(4Z,7Z,10Z,13Z,16Z)) + Cytidine triphosphate => CDP-DG(16:0/22:5(4Z,7Z,10Z,13Z,16Z)) + Pyrophosphate; catalysed by Phosphatidate cytidylyltransferase 2 (Cds2); EC 2.7.7.41
6. CDP-DG(16:0/22:5(4Z,7Z,10Z,13Z,16Z)) + Glycerol 3-phosphate => Cytidine monophosphate + PGP(16:0/22:5(4Z,7Z,10Z,13Z,16Z)); catalysed by CDP-diacylglycerol--glycerol-3-phosphate 3-phosphatidyltransferase, mitochondrial (Pgs1); EC 2.7.8.5
7. Water + PGP(16:0/22:5(4Z,7Z,10Z,13Z,16Z)) => PG(16:0/22:5(4Z,7Z,10Z,13Z,16Z)) + Phosphate; catalysed by Phosphatidylglycerophosphatase and protein-tyrosine phosphatase 1 (Ptpmt1)
8. CDP-DG(22:5(7Z,10Z,13Z,16Z,19Z)/18:0) + PG(16:0/22:5(4Z,7Z,10Z,13Z,16Z)) => Cytidine monophosphate + CL(16:0/22:5(4Z,7Z,10Z,13Z,16Z)/22:5(7Z,10Z,13Z,16Z,19Z)/18:0); catalysed by Cardiolipin synthase (CMP-forming) (Crls1)

## Linked pathways
Glycolysis via Dihydroxyacetone phosphate

## Proteins
Glycerol-3-phosphate acyltransferase 1, mitochondrial (Gpam, Q61586); Phosphatidylglycerophosphatase and protein-tyrosine phosphatase 1 (Ptpmt1, Q66GT5); CDP-diacylglycerol--glycerol-3-phosphate 3-phosphatidyltransferase, mitochondrial (Pgs1, Q8BHF7); Phosphatidate cytidylyltransferase 2 (Cds2, Q99L43); 1-acyl-sn-glycerol-3-phosphate acyltransferase epsilon (Agpat5, Q9D1E8); Cardiolipin synthase (CMP-forming) (Crls1, Q80ZM8); Glycerol-3-phosphate dehydrogenase [NAD(+)], cytoplasmic (Gpd1, P13707)

## Metabolites
CDP-DG(16:0/22:5(4Z,7Z,10Z,13Z,16Z)); CDP-DG(22:5(7Z,10Z,13Z,16Z,19Z)/18:0); CL(16:0/22:5(4Z,7Z,10Z,13Z,16Z)/22:5(7Z,10Z,13Z,16Z,19Z)/18:0); Coenzyme A; Cytidine monophosphate; Cytidine triphosphate; Dihydroxyacetone phosphate; Glycerol 3-phosphate; Hydrogen Ion; LPA(16:0/0:0); NAD; NADH; Osbondoyl-CoA; PA(16:0/22:5(4Z,7Z,10Z,13Z,16Z)); PG(16:0/22:5(4Z,7Z,10Z,13Z,16Z)); PGP(16:0/22:5(4Z,7Z,10Z,13Z,16Z)); Palmityl-CoA; Phosphate; Pyrophosphate; Water